1965587.0 (lanl/friendlyNets): Thiamine metabolism
Organism: Anaeromassilibacillus sp. An200
8 reactions and 6 genes.
The model file names no subsystems; reactions are grouped by the subsystem or pathway that their identifiers have in BiGG, VMH, KEGG or MetaCyc, so a group may be only a fragment of its pathway.

1. ATP:4-amino-5-hydroxymethyl-2-methylpyrimidine 5-phosphotransferase (rxn02484_c0), EC 2.7.1.49
   Toxopyrimidine + ATP → 4-Amino-5-phosphomethyl-2-methylpyrimidine + ADP + H+  (cytosol)
   Genes: WP_087239697.1

2. ATP:4-amino-2-methyl-5-phosphomethylpyrimidine phosphotransferase (rxn03108_c0), EC 2.7.4.7
   ATP + H+ + 4-Amino-5-phosphomethyl-2-methylpyrimidine → ADP + 4-Amino-2-methyl-5-diphosphomethylpyrimidine  (cytosol)
   Genes: WP_087239697.1

3. 2-methyl-4-amino-5-hydroxymethylpyrimidine-diphosphate:4-methyl-5-(2-phosphoethyl)-thiazole 2-methyl-4-aminopyridine-5-methenyltransferase (rxn02305_c0), EC 2.5.1.3
   4-Methyl-5--2-phosphoethyl-thiazole + 4-Amino-2-methyl-5-diphosphomethylpyrimidine → Thiamine phosphate + PPi  (cytosol)
   Genes: WP_087239698.1

4. thiamine-phosphate diphosphorylase (rxn23042_c0), EC 2.5.1.3
   2-(2-Carboxy-4-methylthiazol-5-yl)ethyl phosphate + 2 H+ + 4-Amino-2-methyl-5-diphosphomethylpyrimidine → CO2 + PPi + Thiamine phosphate  (cytosol)
   Genes: WP_087239698.1

5. thiC (gene name) (rxn20643_c0), EC 4.1.99.17
   S-Adenosyl-L-methionine + AIR ⇌ CO + 5'-Deoxyadenosine + Formate + L-Methionine + H+ + 4-Amino-5-phosphomethyl-2-methylpyrimidine  (cytosol)
   Genes: WP_087239695.1

6. ATP:thiamine diphosphotransferase (rxn00440_c0), EC 2.7.6.2
   Thiamin + ATP → TPP + AMP + H+  (cytosol)
   Genes: WP_242969346.1

7. 1-Deoxy-D-xylulose-5-phosphate pyruvate-lyase (carboxylating) (rxn03909_c0), EC 2.2.1.7
   Pyruvate + H+ + Glyceraldehyde3-phosphate → CO2 + 1-deoxy-D-xylulose5-phosphate  (cytosol)
   Genes: WP_242969526.1

8. ATP:4-methyl-5-(2-hydroxyethyl)-thiazole 2-phosphotransferase (rxn03075_c0), EC 2.7.1.50
   4-Methyl-5--2-hydroxyethyl-thiazole + ATP → ADP + H+ + 4-Methyl-5--2-phosphoethyl-thiazole  (cytosol)
   Genes: WP_087239699.1

Genes: WP_087239698.1, WP_087239697.1, WP_242969346.1, WP_242969526.1, WP_087239699.1, WP_087239695.1